Pathway: Viral life cycle - HIV-1 - Herbaspirillum sp. DW155
KEGG pathway hew03250
Organism: Herbaspirillum sp. DW155 (Prokaryotes > Bacteria > Betaproteobacteria > Herbaspirillum)
Derived from the reference map by orthology, which does not show that the pathway is active here.
Class: Genetic Information Processing > Information processing in viruses

Genes
  HBDW_17280: peptidylprolyl isomerase [K03767; EC 5.2.1.8]
